3-chlorocatechol degradation II (ortho) in an organism or community that the file does not name
Subsystem of GCA_010120595.1 (dienerlab/2026_strain_course), a genome-scale metabolic model of an organism or community that the file does not name. It holds 3 reactions and 1 gene.

1. 3-oxoadipate:NAD+ oxidoreductase, EC 1.3.1.32
   H+ + NADH + Maleylacetate => NAD + 3-Oxoadipate  (cytosol)
   Genes: CP038020_1_1807
   KEGG R02988; MetaNetX MNXR107871

2. 3-oxoadipate:NADP+ oxidoreductase, EC 1.3.1.32
   H+ + NADPH + Maleylacetate => NADP + 3-Oxoadipate  (cytosol)
   Genes: CP038020_1_1807
   KEGG R02989; MetaNetX MNXR107872

3. maleylacetate reductase, EC 1.3.1.32
   H+ + NADH + 5-Methylmaleylacetate => NAD + 2-Methyl-3-oxoadipate  (cytosol)
   Genes: CP038020_1_1807